One subsystem of EMBL GEMs Fusobacterium ulcerans ATCC 49185, a genome-scale metabolic model of Fusobacterium ulcerans ATCC 49185: 40 reactions and 25 genes.
The model file names no subsystems; reactions are grouped by the subsystem or pathway that their identifiers have in BiGG, VMH, KEGG or MetaCyc, so a group may be only a fragment of its pathway.

- 4-Aminobutanoate [extracellular space] + H+ [extracellular space] <-> 4-Aminobutanoate [cytosol] + H+ [cytosol]. 4 aminobutyrate reversible transport in via proton symport, encoded by C4N20_RS04605 [WP_005980411_1].
- Acetoacetate [extracellular space] + H+ [extracellular space] <-> Acetoacetate [cytosol] + H+ [cytosol]. Acetoacetate transport via proton symport, encoded by C4N20_RS03655 [WP_005980767_1].
- Acetaldehyde [extracellular space] <-> Acetaldehyde [cytosol]. Acetaldehyde reversible transport, spontaneous (no gene).
- 2-Oxoglutarate [cytosol] + L-Malate [extracellular space] <-> L-Malate [cytosol] + 2-Oxoglutarate [extracellular space]. Alpha ketoglutaratemalate transporter, encoded by C4N20_RS08340 [WP_005978970_1].
- L-Alanine [extracellular space] + H+ [extracellular space] <-> L-Alanine [cytosol] + H+ [cytosol]. L alanine reversible transport via proton symport, encoded by C4N20_RS13285 [WP_005977857_1] or C4N20_RS08500 [WP_005979027_1] or C4N20_RS03690 [WP_005980753_1] or C4N20_RS00635 [WP_005981951_1] or C4N20_RS07130 [WP_005982556_1].
- L-Alanine [extracellular space] + Sodium [extracellular space] -> L-Alanine [cytosol] + Sodium [cytosol]. Alanine-Sodium symporter, encoded by C4N20_RS07130 [WP_005982556_1].
- L-Arginine [extracellular space] + H+ [extracellular space] -> L-Arginine [cytosol] + H+ [cytosol]. L arganine reversible transport via proton symport, encoded by C4N20_RS04605 [WP_005980411_1].
- Butyrate (n-C4:0) [extracellular space] + H+ [extracellular space] <-> Butyrate (n-C4:0) [cytosol] + H+ [cytosol]. Butyrate transport via proton symport, reversible, encoded by C4N20_RS03655 [WP_005980767_1].
- Benzoate [extracellular space] <-> Benzoate [cytosol]. Benzoate transport (diffusion), spontaneous (no gene).
- 1,5-Diaminopentane [cytosol] + H+ [extracellular space] + L-Lysine [extracellular space] -> H+ [cytosol] + L-Lysine [cytosol] + 1,5-Diaminopentane [extracellular space]. Lysine/Cadaverine antiporter, no gene assigned.
- Choline [extracellular space] + H+ [extracellular space] <-> Choline [cytosol] + H+ [cytosol]. Choline transport via proton symport, no gene assigned.
- Citrate [extracellular space] + Sodium [extracellular space] -> Citrate [cytosol] + Sodium [cytosol]. Citrate transport via sodium symport, encoded by C4N20_RS09315 [WP_005979347_1].
- CO2 [extracellular space] <-> CO2 [cytosol]. CO2 transporter via diffusion, spontaneous (no gene).
- ATP [cytosol] + H2O [cytosol] + Deoxyribose [extracellular space] -> ADP [cytosol] + H+ [cytosol] + Phosphate [cytosol] + Deoxyribose [cytosol]. Deoxyribose transport via ABC system, no gene assigned.
- Fumarate [extracellular space] + 3 H+ [extracellular space] -> Fumarate [cytosol] + 3 H+ [cytosol]. Fumarate transport via proton symport (3 H), encoded by dcuC [WP_005977800_1].
- D-Glyceraldehyde [extracellular space] <-> D-Glyceraldehyde [cytosol]. Glyceraldehyde facilitated diffusion, encoded by C4N20_RS15395 [WP_005979905_1].
- Glycolate [extracellular space] + H+ [extracellular space] <-> Glycolate [cytosol] + H+ [cytosol]. Glycolate transport via proton symport, reversible, no gene assigned.
- Glycerol [cytosol] <-> Glycerol [extracellular space]. Glycerol transport via channel, encoded by C4N20_RS15395 [WP_005979905_1].
- Glycine [extracellular space] + H+ [extracellular space] <-> Glycine [cytosol] + H+ [cytosol]. Glycine reversible transport via proton symport, encoded by C4N20_RS03690 [WP_005980753_1] or C4N20_RS07130 [WP_005982556_1].
- Guanine [extracellular space] + H+ [extracellular space] -> Guanine [cytosol] + H+ [cytosol]. Guanine reversible transport via proton symport, encoded by C4N20_RS02800 [WP_005981087_1].
- H2O [extracellular space] <-> H2O [cytosol]. H2O transport via diffusion, encoded by aqpZ [WP_005979877_1] (can also be spontaneous).
- Hydrogen sulfide [extracellular space] <-> Hydrogen sulfide [cytosol]. H2St, spontaneous (no gene).
- H+ [extracellular space] + Hypoxanthine [extracellular space] -> H+ [cytosol] + Hypoxanthine [cytosol]. Hypoxanthine reversible transport via proton symport, encoded by C4N20_RS02800 [WP_005981087_1].
- H+ [extracellular space] + L-Idonate [extracellular space] <-> H+ [cytosol] + L-Idonate [cytosol]. L-idonate transport via proton symport, reversible (EC 3.6.3), encoded by C4N20_RS03540 [WP_005980814_1].
- H+ [extracellular space] + Potassium [extracellular space] -> H+ [cytosol] + Potassium [cytosol]. Potassium reversible transport  via proton symport, encoded by C4N20_RS03030 [WP_005980996_1] or C4N20_RS00070 [WP_005982193_1].
- Sodium [cytosol] + H+ [extracellular space] -> H+ [cytosol] + Sodium [extracellular space]. Sodium proton antiporter  HNA is 11, encoded by C4N20_RS04735 [WP_005980364_1] or C4N20_RS04015 [WP_005980632_1] or nhaC [WP_005981151_1] or nhaC [WP_005981477_1].
- 2 Sodium [cytosol] + 3 H+ [extracellular space] -> 3 H+ [cytosol] + 2 Sodium [extracellular space]. Sodium proton antiporter (H:NA is 1.5), encoded by C4N20_RS09680 [WP_005979488_1].
- Ammonium [extracellular space] <-> Ammonium [cytosol]. Ammonia reversible transport, spontaneous (no gene).
- Nitric oxide [extracellular space] <-> Nitric oxide [cytosol]. NO transport (diffusion), no gene assigned.
- O2 [extracellular space] <-> O2 [cytosol]. O2 transport  diffusion, spontaneous (no gene).
- Sodium [extracellular space] + (R)-Pantothenate [extracellular space] <-> Sodium [cytosol] + (R)-Pantothenate [cytosol]. Pantothenate sodium symporter, encoded by panF [WP_005981905_1].
- H+ [extracellular space] + L-Proline [extracellular space] <-> H+ [cytosol] + L-Proline [cytosol]. L proline reversible transport via proton symport, encoded by C4N20_RS04760 [WP_005980354_1].
- Sodium [extracellular space] + L-Proline [extracellular space] -> Sodium [cytosol] + L-Proline [cytosol]. Na+/Proline-L symporter, encoded by C4N20_RS04760 [WP_005980354_1].
- Ornithine [cytosol] + Putrescine [extracellular space] <-> Putrescine [cytosol] + Ornithine [extracellular space]. Putrescine/ornithine antiporter, encoded by C4N20_RS12995 [WP_005978038_1].
- Spermidine [cytosol] + H+ [extracellular space] -> H+ [cytosol] + Spermidine [extracellular space]. Spermidine transport out via proton antiport, no gene assigned.
- Uracil [extracellular space] <-> Uracil [cytosol]. Uracil transport via facilated diffusion, encoded by WP_005981787.1.
- Urea [extracellular space] <-> Urea [cytosol]. Urea transport via facilitate diffusion, encoded by C4N20_RS15395 [WP_005979905_1].
- H+ [extracellular space] + Xanthosine [extracellular space] <-> H+ [cytosol] + Xanthosine [cytosol]. Xanthosine transport in via proton symport, no gene assigned.
- Succinate [cytosol] + Citrate [extracellular space] -> Citrate [cytosol] + Succinate [extracellular space]. Citrate transport via succinate antiport, encoded by C4N20_RS08340 [WP_005978970_1].
- H+ [extracellular space] + Succinate [extracellular space] <-> H+ [cytosol] + Succinate [cytosol]. Succinate transport via proton symport, encoded by C4N20_RS13035 [WP_005978021_1].

Genes: C4N20_RS04605, C4N20_RS03655, C4N20_RS08340, C4N20_RS13285, C4N20_RS08500, C4N20_RS03690, C4N20_RS00635, C4N20_RS07130, C4N20_RS09315, dcuC, C4N20_RS15395, C4N20_RS02800, aqpZ, C4N20_RS03540, C4N20_RS03030, C4N20_RS00070, C4N20_RS04735, C4N20_RS04015, nhaC, C4N20_RS09680, panF, C4N20_RS04760, C4N20_RS12995, C4N20_RS13035, WP_005981787.1

Subsystem: Transport, extracellular